# Protein export - Psychrobacter sp. PRwf-1
KEGG pathway prw03060
Organism: Psychrobacter sp. PRwf-1 (Prokaryotes > Bacteria > other Gammaproteobacteria > Psychrobacter)
Genes are placed on KEGG's reference pathway by orthology. The organism may not use every step.
Class: Genetic Information Processing > Folding, sorting and degradation

Genes
PsycPRwf_0446: protein translocase subunit secY/sec61 alpha [K03076]
PsycPRwf_2042: protein translocase subunit secE/sec61 gamma [K03073]
PsycPRwf_0153: protein translocase subunit secG [K03075]
PsycPRwf_0941: protein-export membrane protein SecD [K03072]
PsycPRwf_0940: protein translocase subunit secF [K03074]
PsycPRwf_0942: protein translocase subunit yajC [K03210]
PsycPRwf_2388: protein translocase subunit yidC [K03217]
PsycPRwf_2016: protein translocase subunit secA [K03070; EC 7.4.2.8]
PsycPRwf_0807: protein translocase subunit secB [K03071]
PsycPRwf_0592: signal recognition particle subunit FFH/SRP54 (srp54) [K03106; EC 3.6.5.4]
ffs (PsycPRwf_R0035): SRP RNA; RNA component of signal recognition particle [K01983]
PsycPRwf_1001: signal recognition particle-docking protein FtsY [K03110]
PsycPRwf_1206: arsenite efflux ATP-binding protein ArsA [K01551; EC 7.3.2.7, 7.3.-.-]
PsycPRwf_0714: twin-arginine translocation protein, TatA/E family subunit [K03116]
PsycPRwf_2320: twin-arginine translocation protein, TatA/E family subunit [K03116]
PsycPRwf_0715: twin-arginine translocation protein, TatB subunit [K03117]
PsycPRwf_2321: twin-arginine translocation protein, TatB subunit [K03117]
PsycPRwf_0716: Sec-independent protein translocase TatC [K03118]
PsycPRwf_2322: Sec-independent protein translocase TatC [K03118]
PsycPRwf_0373: signal peptidase I [K03100; EC 3.4.21.89]
PsycPRwf_1893: signal peptidase II, Aspartic peptidase, MEROPS family A08 [K03101; EC 3.4.23.36]
